A KEGG organism pathway
Organism: Riemerella anatipestifer RA-GD (Prokaryotes > Bacteria > Bacteroidota > Riemerella)
Projected from a reference pathway through KEGG orthologs, so not all of it need apply to this organism.

[Genes]
- RIA_0532: Transcription-repair coupling factor (superfamily II helicase) [K03723; EC 5.6.2.4]
- RIA_0268: Excinuclease ATPase subunit [K03701]
- RIA_2002: Excinuclease ATPase subunit [K03701]
- RIA_0967: Helicase subunit of the DNA excision repair complex [K03702]
- RIA_0797: Nuclease subunit of the excinuclease complex [K03703]
- RIA_2083: Superfamily I DNA and RNA helicase [K03657; EC 5.6.2.4]
- RIA_2082: DNA polymerase I - 3'-5' exonuclease and polymerase domains [K02335; EC 2.7.7.7]
- RIA_0581: NAD-dependent DNA ligase (contains BRCT domain type II) [K01972; EC 6.5.1.2]

This pathway is Nucleotide excision repair - Riemerella anatipestifer RA-GD.
KEGG pathway rar03420
Class: Genetic Information Processing > Replication and repair
